One subsystem of Model Exported from COBRA Toolbox (emilpaulitz/PCM), a genome-scale metabolic model of an organism or community that the file does not name: 10 reactions and 7 genes.

1. AGN dehydratase, EC 4.2.1.91
   H+, proton + Arogenate + 1.70005 prot_G00166 → H2O, water + CO2, carbon dioxide + Phenylalanine  (chloroplast)
   Genes: ATTul_0_1G17090

2. AGN dehydratase, EC 4.2.1.91
   H+, proton + Arogenate + 1.751 prot_G00557 → H2O, water + CO2, carbon dioxide + Phenylalanine  (chloroplast)
   Genes: ATTul_0_2G27140

3. AGN dehydratase, EC 4.2.1.91
   H+, proton + Arogenate + 1.6036 prot_G00949 → H2O, water + CO2, carbon dioxide + Phenylalanine  (chloroplast)
   Genes: ATTul_0_3G16890

4. AGN dehydratase, EC 4.2.1.91
   H+, proton + Arogenate + 1.74148 prot_G01336 → H2O, water + CO2, carbon dioxide + Phenylalanine  (chloroplast)
   Genes: ATTul_0_5G29270

5. Chorismate pyruvatemutase, EC 5.4.99.5
   Chorismate + 2.43541e-05 prot_G00795 → Prephenate  (chloroplast)
   Genes: ATTul_0_3G37920

6. Chorismate pyruvatemutase (reversible), EC 5.4.99.5
   Prephenate + 9.46846e-05 prot_G00795 → Chorismate  (chloroplast)
   Genes: ATTul_0_3G37920

7. L-arogenate:2-oxoglutarate aminotransferase (reversible), EC 2.6.1.57, 2.6.1.78
   Aspartate + Prephenate + 0.217949 prot_Q9SIE1 → Oxaloacetate + Arogenate  (chloroplast)
   Genes: At2g22250
   Note: Imported from aragem model, gpr from Uniprot

8. L-arogenate:2-oxoglutarate aminotransferase, EC 2.6.1.57, 2.6.1.78
   Oxaloacetate + Arogenate + 0.0283333 prot_Q9SIE1 → Aspartate + Prephenate  (chloroplast)
   Genes: At2g22250
   Note: Imported from aragem model, gpr from Uniprot

9. L-arogenate:2-oxoglutarate aminotransferase (reversible), EC 2.6.1.79
   Glutamate + Prephenate + 0.196343 prot_G00586 → alpha-Ketoglutarate, 2-Oxoglutarate + Arogenate  (chloroplast)
   Genes: ATTul_0_2G22120

10. L-arogenate:2-oxoglutarate aminotransferase, EC 2.6.1.79
   alpha-Ketoglutarate, 2-Oxoglutarate + Arogenate + 0.0589028 prot_G00586 → Glutamate + Prephenate  (chloroplast)
   Genes: ATTul_0_2G22120

Subsystem: MetaCyc:L-phenylalanine biosynthesis II